Mannose Metabolism in Thermus thermophilus HB8
Subsystem of Thermus_thermophilus_HB8_SEED_model (yw595/SEED), a genome-scale metabolic model of Thermus thermophilus HB8. It holds 3 reactions and 3 genes.

- D-mannose-6-phosphate <=> D-fructose-6-phosphate in the cytosol. D-Mannose-6-phosphate ketol-isomerase (EC 5.3.1.8), encoded by peg.1624.
- D-mannose-6-phosphate <=> D-Mannose1-phosphate in the cytosol. D-Mannose 6-phosphate 1,6-phosphomutase (EC 5.4.2.8), encoded by peg.585.
- GDP + D-Mannose1-phosphate <=> Phosphate + H+ + GDP-mannose in the cytosol. GDP:D-mannose-1-phosphate guanylyltransferase (EC 2.7.7.22), encoded by peg.1022.

Genes: peg.1624, peg.1022, peg.585